AGORA2 Escherichia coli O157 H7 str EC4115: Cholesterol metabolism
Organism: Escherichia coli O157 H7 str EC4115
4 reactions and 3 genes.

1. Dimethylallyltranstransferase (DMATT), EC 2.5.1.1
   Dimethylallyl diphosphate + Isopentenyl diphosphate => Geranyl diphosphate + Diphosphate  (cytosol)
   Genes: unknown gene and ECH74115_RS03005 and unknown gene and ECH74115_RS22445
   Rhea 22411; KEGG R01658; MetaNetX MNXR97512

2. Geranyltranstransferase (GRTT), EC 2.5.1.10
   Geranyl diphosphate + Isopentenyl diphosphate => Farnesyl diphosphate + Diphosphate  (cytosol)
   Genes: unknown gene and ECH74115_RS22445 and unknown gene and ECH74115_RS03005
   Rhea 19364; KEGG R02003; MetaNetX MNXR99634

3. Farnesyltranstransferase (FRTT), EC 2.5.1.29
   Farnesyl diphosphate + Isopentenyl diphosphate => 2-trans,6-trans,10-trans-geranylgeranyl diphosphate(3-) + Diphosphate  (cytosol)
   Genes: ECH74115_RS22445
   MetaNetX MNXR55435

4. Farnesyltranstransferase (Trans, Trans, Cis-Geranylgeranyl Diphosphate-Generating) (FT), EC 2.5.1.-
   Farnesyl diphosphate + Isopentenyl diphosphate => Diphosphate + trans,trans,cis-Geranylgeranyl diphosphate  (cytosol)
   Genes: ECH74115_RS01445
   MetaNetX MNXR99666

Genes: ECH74115_RS03005, ECH74115_RS22445, ECH74115_RS01445